# Cardiolipin Biosynthesis CL(a-15:0/a-17:0/i-19:0/24:0) (PW372652)

Organism: Homo sapiens
Category: Metabolic

## Description
Cardiolipin (CL) is an important component of the inner mitochondrial membrane where it constitutes about 20% of the total lipid composition. It is essential for the optimal function of numerous enzymes that are involved in mitochondrial energy metabolism (Wikipedia). Cardiolipin biosynthesis occurs mainly in the mitochondria, but there also exists an alternative synthesis route for CDP-diacylglycerol that takes place in the endoplasmic reticulum. This second route may supplement this pathway. All membrane-localized enzymes are coloured dark green in the image. First, dihydroxyacetone phosphate (or glycerone phosphate) from glycolysis is used by the cytosolic enzyme glycerol-3-phosphate dehydrogenase [NAD(+)] to synthesize sn-glycerol 3-phosphate. Second, the mitochondrial outer membrane enzyme glycerol-3-phosphate acyltransferase esterifies an acyl-group to the sn-1 position of sn-glycerol 3-phosphate to form 1-acyl-sn-glycerol 3-phosphate (lysophosphatidic acid or LPA). Third, the enzyme 1-acyl-sn-glycerol-3-phosphate acyltransferase converts LPA into phosphatidic acid (PA or 1,2-diacyl-sn-glycerol 3-phosphate) by esterifying an acyl-group to the sn-2 position of the glycerol backbone. PA is then transferred to the inner mitochondrial membrane to continue cardiolipin synthesis. Fourth, magnesium-dependent phosphatidate cytidylyltransferase catalyzes the conversion of PA into CDP-diacylglycerol. Fifth, CDP-diacylglycerol--glycerol-3-phosphate 3-phosphatidyltransferase synthesizes phosphatidylglycerophosphate (PGP). Sixth, phosphatidylglycerophosphatase and protein-tyrosine phosphatase dephosphorylates PGP to form phosphatidylglycerol (PG). Last, cardiolipin synthase catalyzes the synthesis of cardiolipin by transferring a phosphatidyl group from a second CDP-diacylglycerol to PG. It requires a divalent metal cation cofactor.

## Proteins
Glycerol-3-phosphate dehydrogenase [NAD(+)], cytoplasmic (GPD1, P21695); 1-Acyl-sn-glycerol-3-phosphate acyltransferase epsilon (AGPAT5, Q9NUQ2); Phosphatidate cytidylyltransferase 2 (CDS2, O95674); CDP-diacylglycerol--glycerol-3-phosphate 3-phosphatidyltransferase, mitochondrial (PGS1, Q32NB8); Phosphatidylglycerophosphatase and protein-tyrosine phosphatase 1 (PTPMT1, Q8WUK0); Cardiolipin synthase (CRLS1, Q9UJA2); Glycerol-3-phosphate acyltransferase

## Genes in the diagram
GPAM

## Metabolites
Anteisoheptadecanoyl-CoA; Anteisopentadecanoyl-CoA; CDP-DG(a-15:0/a-17:0); Coenzyme A; Cytidine monophosphate; Cytidine triphosphate; Dihydroxyacetone phosphate; Glycerol 3-phosphate; Hydrogen Ion; NAD; NADH; PG(16:0/16:0); Phosphate; Pyrophosphate; Water

## Reactions among these elements
1. Dihydroxyacetone phosphate + NADH => Glycerol 3-phosphate + NAD; catalysed by Glycerol-3-phosphate dehydrogenase [NAD(+)], cytoplasmic (GPD1)

## References
PMID 16678169, PMID 21173190, PMID 22409430, PMID 18238778, PMID 16460752